Vitamin A metabolism in Klebsiella pneumoniae UHKPC05
Subsystem of AGORA2 Klebsiella pneumoniae UHKPC05, a genome-scale metabolic model of Klebsiella pneumoniae UHKPC05, version 2.01. It holds 6 reactions and 20 genes.
Reactions are grouped by the subsystem they have in other AGORA2 strains.

reaction | equation | compartment | EC | gene rule | PMID
Retinol Dehydrogenase (All-Trans) | Nicotinamide adenine dinucleotide + All-trans-Retinol ⇌ proton + Nicotinamide adenine dinucleotide - reduced + All-trans-Retinal | cytoplasm | 1.1.1.1, 1.1.1.105 | Y968_RS01745 or WP_004151164.1 or WP_004151427.1 or Y968_RS0127095 or Y968_RS23180 or WP_002904422.1 or WP_004151585.1 or Y968_RS10795 or WP_002886990.1 or WP_002901714.1 or Y968_RS21505 or Y968_RS20395 or Y968_RS00960 or WP_002901258.1 | -
Retinal Dehydrogenase | Water + Nicotinamide adenine dinucleotide + All-trans-Retinal → 2 proton + Nicotinamide adenine dinucleotide - reduced + all-trans-retinoate | cytoplasm | 1.2.1.36 | WP_004151587.1 or Y968_RS19545 | -
Retinol Isomerase (11-Cis) | All-trans-Retinol ⇌ 11-cis-retinol | cytoplasm | 5.2.1.7 | WP_002922909.1 | -
Long-Chain-Alcohol O-Fatty-Acyltransferase | Palmitoyl-CoA (n-C16:0CoA) + 11-cis-retinol ⇌ 11-Cis-Retinyl-Palmitate + Coenzyme A | cytoplasm | 2.3.1.75, 2.3.1.76, 2.3.1.135 | WP_002913722.1 or Y968_RS07765 or WP_002913196.1 | -
Acyl-CoA:retinol O-acyltransferase | Acyl coenzyme A + All-trans-Retinol ⇌ Retinyl Ester + Coenzyme A + proton | cytoplasm | - | WP_002913722.1 or WP_002913196.1 or Y968_RS07765 | -
retinal:NAD+ oxidoreductase | 9-cis-Retinal + Water + Nicotinamide adenine dinucleotide ⇌ 9-cis-retinoate + 2 proton + Nicotinamide adenine dinucleotide - reduced | cytoplasm | - | WP_004151587.1 or Y968_RS19545 | -

Genes: WP_002913722.1, Y968_RS07765, WP_002913196.1, WP_004151587.1, Y968_RS19545, Y968_RS01745, WP_004151164.1, WP_004151427.1, Y968_RS0127095, Y968_RS23180, WP_002904422.1, WP_004151585.1, Y968_RS10795, WP_002886990.1, WP_002901714.1, Y968_RS21505, Y968_RS20395, Y968_RS00960, WP_002901258.1, WP_002922909.1